One subsystem of Pseudomonas_aeruginosa_W16407_SEED_model (liaochen1988/Source_code_for_Pseudomonas_Metabolomics_Paper), a genome-scale metabolic model of Pseudomonas aeruginosa: 3 reactions and 4 genes.
The model file names no subsystems; reactions are grouped by the subsystem or pathway that their identifiers have in BiGG, VMH, KEGG or MetaCyc, so a group may be only a fragment of its pathway.

1. CTP:ethanolamine-phosphate cytidylyltransferase, EC 2.7.7.14
   CTP + Ciliatine <-> PPi + H+ + CMPciliatine  (cytosol_0)
   Genes: fig|287.6633.peg.1059 or fig|287.6633.peg.5739

2. (2-Aminoethyl)phosphonate:pyruvate aminotransferase, EC 2.6.1.37
   Pyruvate + Ciliatine <-> L-Alanine + Phosphonoacetaldehyde  (cytosol_0)
   Genes: fig|287.6633.peg.4289

3. 2-Phosphonoacetaldehyde phosphonohydrolase, EC 3.11.1.1
   H2O + Phosphonoacetaldehyde -> Phosphate + H+ + Acetaldehyde  (cytosol_0)
   Genes: fig|287.6633.peg.4288

Subsystem: Phosphonate and phosphinate metabolism